Cell Enveloppe Biosynthesis in an organism or community that the file does not name
Subsystem of iJL197 (jclachance/iJL208), a genome-scale metabolic model of an organism or community that the file does not name. It holds 5 reactions and 4 genes.

- D-Glucose 1-phosphate + H+ + UTP => Phosphate + UDPglucose in the cytosol. UTP-glucose-1-phosphate uridylyltransferase (irreversible) (EC 2.7.7.64, 2.7.7.9), encoded by hit1.
- 1,2-Diacyl-sn-glycerol + GDP-D-mannose + 2 UDP-N-acetyl-D-glucosamine + 5 UDPglucose => Capsular polysaccharide M. florum + GDP + 7 UDP in the cytosol. UDP glycosyltransferase M. florum, encoded by Mfl568.
- Capsular polysaccharide M. florum [cytosol] => Capsular polysaccharide M. florum [extracellular space]. Capsular Polysaccharide flipase, encoded by Mfl562.
- D-Glucose 1-phosphate <=> D-Glucose 6-phosphate in the cytosol. Phosphoglucomutase (EC 5.4.2.2, 5.4.2.5), encoded by Mfl120.
- D-Mannose 1-phosphate <=> D-Mannose 6-phosphate in the cytosol. Phosphomannomutase (EC 5.4.2.8), encoded by Mfl120.